RA6 (SystemsBioinformatics/pub-data): Reactions with no subsystem
Organism: Pseudomonas putida KT2440
122 reactions and 271 genes.

1. cellobiose glucohydrolase (R00026), EC 3.2.1.21
   H2O + Cellobiose ⇌ 2 beta-D-Glucose  (system)
   Genes: PP_1403

2. glutathione:NAD+ oxidoreductase (R00094), EC 1.8.1.7
   NAD+ + 2 Glutathione ⇌ NADH + H+ + Glutathione disulfide  (system)
   Genes: PP_3819

3. carbonate hydro-lyase (carbon-dioxide-forming); (R00132), EC 4.2.1.1
   Carbonic acid ⇌ H2O + CO2  (system)
   Genes: PP_0100

4. adenosine-3',5'-bisphosphate 3'-phosphohydrolase (R00188), EC 3.1.3.7, 3.1.3.97
   H2O + Adenosine 3',5'-bisphosphate ⇌ Orthophosphate + AMP  (system)
   Genes: PP_0261 or PP_4500

5. (S)-Malate:oxygen oxidoreductase (R00360), EC 1.1.5.4
   Oxygen + (S)-Malate ⇌ Hydrogen peroxide + Oxaloacetate  (system)
   Genes: PP_1251 or PP_2925 or PP_0751

6. S-adenosyl-L-methionine:tRNA guanine N1-methyltransferase; (R00597), EC 2.1.1.228
   S-Adenosyl-L-methionine + tRNA guanine ⇌ S-Adenosyl-L-homocysteine + tRNA containing N1-methylguanine  (system)
   Genes: PP_1464

7. S-adenosyl-L-methionine:tRNA 5-methylaminomethyl-2-thiouridine methyltransferase; (R00601), EC 2.1.1.61
   S-Adenosyl-L-methionine + tRNA containing 5-aminomethyl-2-thiouridine ⇌ S-Adenosyl-L-homocysteine + tRNA containing 5-methylaminomethyl-2-thiouridylate  (system)
   Genes: PP_1751

8. S-adenosyl-L-methione:demethylmenaquinol methyltransferase (R09736), EC 2.1.1.163
   S-Adenosyl-L-methionine + Demethylmenaquinol ⇌ S-Adenosyl-L-homocysteine + Menaquinol  (system)
   Genes: PP_5011 or PP_1987

9. [ribosomal protein S12]-L-aspartate:sulfur-donor,S-adenosyl-L-methionine C3-methylthiotransferase (R10652), EC 2.8.4.4
   2 S-Adenosyl-L-methionine + Sulfur donor + [Ribosomal protein S12]-L-aspartate ⇌ S-Adenosyl-L-homocysteine + L-Methionine + 5'-Deoxyadenosine + [Ribosomal protein S12]-3-methylthioaspartate  (system)
   Genes: PP_1197

10. S-adenosyl-L-methionine:3-O-phospho-alpha-D-Man-(1->2)-alpha-D-Man-(1->2)-alpha-D-Man-(1->3)-alpha-D-Man-(1->3)-[alpha-D-Man-(1->2)-alpha-D-Man-(1->2)-alpha-D-Man-(1->3)-alpha-D-Man-(1->3)]n-alpha-D-Man-(1->3)-alpha-D-Man-(1->3)-alpha-D-GlcNAc-alpha-diphospho-ditrans,octacis-undecaprenol 3-phospho-methyltransferase (R10658), EC 2.1.1.294
   S-Adenosyl-L-methionine + 3-O-Phospho-alpha-D-Man-(1->2)-alpha-D-Man-(1->2)-alpha-D-Man-(1->3)-alpha-D-Man-(1->3)-[alpha-D-Man-(1->2)-alpha-D-Man-(1->2)-alpha-D-Man-(1->3)-alpha-D-Man-(1->3)]n-alpha-D-Man-(1->3)-alpha-D-Man-(1->3)-alpha-D-GlcNAc-diphospho-ditrans,octacis-undecaprenol ⇌ S-Adenosyl-L-homocysteine + 3-O-Methylphospho-alpha-D-Man-(1->2)-alpha-D-Man-(1->2)-alpha-D-Man-(1->3)-alpha-D-Man-(1->3)-[alpha-D-Man-(1->2)-alpha-D-Man-(1->2)-alpha-D-Man-(1->3)-alpha-D-Man-(1->3)]n-alpha-D-Man-(1->3)-alpha-D-Man-(1->3)-alpha-D-GlcNAc-diphospho-ditrans,octacis-undecaprenol  (system)
   Genes: PP_1780

11. S-adenosyl-L-methionine:[protein]-L-glutamine (N5-glutamine)-methyltransferase (R10806), EC 2.1.1.297, 2.1.1.298
   S-Adenosyl-L-methionine + Protein glutamine ⇌ S-Adenosyl-L-homocysteine + Protein N5-methyl-L-glutamine  (system)
   Genes: PP_0734 or PP_1827

12. menaquinol:O2 oxidoreductase (H+-transporting) (R09492), EC 1.10.3.12
   Oxygen + 2 Menaquinol ⇌ 2 H2O + 2 Menaquinone  (system)
   Genes: PP_0814 or PP_0813 or PP_0812

13. D-glucose-6-phosphate:NADP+ 1-oxidoreductase (R00835), EC 1.1.1.49, 1.1.1.363
   NADP+ + D-Glucose 6-phosphate ⇌ NADPH + H+ + D-Glucono-1,5-lactone 6-phosphate  (system)
   Genes: PP_5351 or PP_4042 or PP_1022

14. 5,6-dihydrothymine:NAD+ oxidoreductase (R01414), EC 1.3.1.1
   NAD+ + 5,6-Dihydrothymine ⇌ NADH + H+ + Thymine  (system)
   Genes: PP_4038 or PP_4037

15. Dihydrolipoamide:NAD+ oxidoreductase (R01698), EC 1.8.1.4
   NAD+ + Dihydrolipoamide ⇌ NADH + H+ + Lipoamide  (system)
   Genes: PP_2151 or PP_4187 or PP_5366 or PP_4404

16. (3R)-3-hydroxyacyl-CoA:NADP+ oxidoreductase (R01779), EC 1.1.1.36
   NADP+ + (3R)-3-Hydroxyacyl-CoA ⇌ NADPH + H+ + 3-Oxoacyl-CoA  (system)
   Genes: PP_1914 or PP_2783 or PP_1946 or PP_1953 or PP_1852 or PP_3926 or PP_3073 or PP_0581 or PP_2002 or PP_2784 or PP_1951 or PP_2214 or PP_2989

17. dTDPglucose 4-epimerase (R02984), EC 5.1.3.2
   dTDP-glucose ⇌ dTDP-galactose  (system)
   Genes: PP_1803 or PP_0918 or PP_0501 or PP_3129

18. 3-mercaptopyruvate:cyanide sulfurtransferase (R03106), EC 2.8.1.2
   Mercaptopyruvate + Hydrogen cyanide ⇌ Pyruvate + Thiocyanate  (system)
   Genes: PP_5118 or PP_4907

19. pyruvate:[dihydrolipoyllysine-residue acetyltransferase]-lipoyllysine 2-oxidoreductase (decarboxylating, acceptor-acetylating) (R01699), EC 1.2.4.1
   Pyruvate + Enzyme N6-(lipoyl)lysine ⇌ CO2 + [Dihydrolipoyllysine-residue acetyltransferase] S-acetyldihydrolipoyllysine  (system)
   Genes: PP_0555 or PP_0554 or PP_0339

20. 2-Acetolactate pyruvate-lyase (carboxylating) (R03050), EC 2.2.1.6
   Thiamin diphosphate + 2-Acetolactate ⇌ Pyruvate + 2-(alpha-Hydroxyethyl)thiamine diphosphate  (system)
   Genes: PP_4680 or PP_1157 or PP_3365 or PP_4679

21. (S)-2-Acetolactate pyruvate-lyase (carboxylating) (R04672), EC 2.2.1.6
   Thiamin diphosphate + (S)-2-Acetolactate ⇌ Pyruvate + 2-(alpha-Hydroxyethyl)thiamine diphosphate  (system)
   Genes: PP_4680 or PP_1157 or PP_3365 or PP_4679

22. 2-iminopropanoate aminohydrolase (R11099), EC 3.5.99.10
   H2O + 2-Iminopropanoate ⇌ Ammonia + Pyruvate  (system)
   Genes: PP_5303 or PP_2247

23. (S)-2-Aceto-2-hydroxybutanoate pyruvate-lyase (carboxylating) (R04673), EC 2.2.1.6
   2-Oxobutanoate + 2-(alpha-Hydroxyethyl)thiamine diphosphate ⇌ Thiamin diphosphate + (S)-2-Aceto-2-hydroxybutanoate  (system)
   Genes: PP_4680 or PP_1157 or PP_3365 or PP_4679

24. Gallate:oxygen 3,4-oxidoreductase (decyclizing) (R03549), EC 1.13.11.3
   Oxygen + Gallate ⇌ H2O + 2-Pyrone-4,6-dicarboxylate  (system)
   Genes: PP_4655 or PP_4656

25. gallate:oxygen 4,5-oxidoreductase (decyclizing) (R03550), EC 1.13.11.8, 1.13.11.57
   Oxygen + Gallate ⇌ (1E,3E)-4-Hydroxybuta-1,3-diene-1,2,4-tricarboxylate  (system)
   Genes: PP_2518

26. O3-Acetyl-L-serine acetate-lyase (adding hydrogen sulfide) (R03601), EC 2.5.1.47
   O-Acetyl-L-serine + Hydrogen selenide ⇌ Acetate + L-Selenocysteine  (system)
   Genes: PP_4571 or PP_1654 or PP_1113

27. O3-acetyl-L-serine:thiosulfate 2-amino-2-carboxyethyltransferase (reducing, L-cysteine-forming); (R04859), EC 2.5.1.47, 2.5.1.49
   H+ + Thiosulfate + Thioredoxin + O-Acetyl-L-serine ⇌ Acetate + Sulfite + L-Cysteine + Thioredoxin disulfide  (system)
   Genes: PP_4571 or PP_1654 or PP_1113 or PP_0659 or PP_1308 or PP_2528

28. AMP,sulfite:acceptor oxidoreductase (adenosine-5'-phosphosulfate-forming) (R00860), EC 1.8.99.2
   AMP + Acceptor + Sulfite ⇌ Reduced acceptor + Adenylyl sulfate  (system)
   Genes: PP_0205

29. glycine:acceptor oxidoreductase (cyanide-forming) (R00374), EC 1.4.99.5
   2 Acceptor + Glycine ⇌ CO2 + 2 Reduced acceptor + H+ + Cyanide ion  (system)
   Genes: PP_4456

30. NADH:ubiquinone oxidoreductase (R02166), EC 1.6.5.3
   Acceptor + Ubiquinol ⇌ Reduced acceptor + Ubiquinone  (system)
   Genes: PP_1803 or PP_0918 or PP_2986 or PP_4119 or PP_4120 or PP_4121 or PP_4122 or PP_2183 or PP_2184 or PP_4123 or PP_4124 or PP_2185 or PP_4125 or PP_4126 or PP_4127 or PP_4128 or PP_4129 or PP_2230 or PP_4130 or PP_4131 or PP_2228

31. protoheme,hydrogen-donor:oxygen oxidoreductase (beta-methene-oxidizing, hydroxylating) (R10510), EC 1.14.99.48
   4 Oxygen + 5 Reduced acceptor + Heme ⇌ 4 H2O + 5 Acceptor + Formaldehyde + Fe2+ + 15-Oxo-beta-bilirubin  (system)
   Genes: PP_2416 or PP_2592 or PP_4687

32. L-cysteine:sulfur-acceptor sulfurtransferase (R11528), EC 2.8.1.7
   L-Cysteine + [Protein]-L-cysteine ⇌ L-Alanine + [Protein]-S-sulfanyl-L-cysteine  (system)
   Genes: PP_1529 or PP_0842 or PP_2435 or PP_4350

33. N-Acetylmuramoyl-Ala amidohydrolase (R04112), EC 3.5.1.28
   H2O + N-Acetylmuramoyl-Ala ⇌ L-Alanine + N-Acetylmuramate  (system)
   Genes: PP_0130 or PP_4897

34. [enzyme]-S-sulfanylcysteine:sulfur-acceptor sulfurtransferase (R11529), EC 2.8.1.7
   [Protein]-L-cysteine + [Enzyme]-S-sulfanylcysteine ⇌ [Enzyme]-cysteine + [Protein]-S-sulfanyl-L-cysteine  (system)
   Genes: PP_0842 or PP_2435 or PP_4350

35. Selenocystathionine Lysteine-lyase (deaminating) (R04930), EC 4.4.1.1
   H2O + L-Selenocystathionine ⇌ Ammonia + 2-Oxobutanoate + L-Selenocysteine  (system)
   Genes: PP_0659 or PP_4594

36. 2-iminobutanoate aminohydrolase (R11098), EC 3.5.99.10
   H2O + 2-Iminobutanoate ⇌ Ammonia + 2-Oxobutanoate  (system)
   Genes: PP_5303 or PP_2247

37. NADH:(quinone-acceptor) oxidoreductase (R03643), EC 1.6.5.2
   NADH + H+ + Vitamin K ⇌ NAD+ + Reduced Vitamin K  (system)
   Genes: PP_3720 or PP_2789 or PP_1644

38. tRNA-guanosine34:queuine tRNA-D-ribosyltransferase (R03789), EC 2.4.2.29
   Queuine + tRNA guanine ⇌ Guanine + tRNA queuine  (system)
   Genes: PP_0833

39. tRNA-guanosine34:7-aminomethyl-7-carbaguanine tRNA-D-ribosyltransferase (R10209), EC 2.4.2.29
   tRNA guanine + 7-Aminomethyl-7-carbaguanine ⇌ Guanine + tRNA 7-aminomethyl-7-carbaguanine  (system)
   Genes: PP_0833

40. L-leucyl-tRNA(Leu):protein leucyltransferase (R03813), EC 2.3.2.6
   Protein + L-Leucyl-tRNA ⇌ tRNA(Leu) + L-Leucyl-protein  (system)
   Genes: PP_4005

41. L-leucyl-tRNA(Leu):[protein] N-terminal L-lysine leucyltransferase (R11443), EC 2.3.2.6
   L-Leucyl-tRNA + L-Lysyl-protein ⇌ tRNA(Leu) + L-Leucyl-L-lysyl-protein  (system)
   Genes: PP_4005

42. L-leucyl-tRNA(Leu):[protein] N-terminal L-arginine leucyltransferase (R11444), EC 2.3.2.6
   L-Leucyl-tRNA + L-Arginyl-protein ⇌ tRNA(Leu) + L-Leucyl-L-arginyl-protein  (system)
   Genes: PP_4005

43. L-leucyl-tRNA(Leu):[protein] N-terminal L-glutamate leucyltransferase (R11547), EC 2.3.2.29
   L-Leucyl-tRNA + L-Glutamyl-protein ⇌ tRNA(Leu) + L-Leucyl-L-glutamyl-protein  (system)
   Genes: PP_4006

44. L-leucyl-tRNA(Leu):[protein] N-terminal L-aspartate leucyltransferase (R11548), EC 2.3.2.29
   L-Leucyl-tRNA + L-Aspartyl-protein ⇌ tRNA(Leu) + L-Leucyl-L-aspartyl-protein  (system)
   Genes: PP_4006

45. (5-Glutamyl)-peptide:amino-acid 5-glutamyltransferase (R03867), EC 2.3.2.2
   Amino acid + Leukotriene C4 ⇌ 5-L-Glutamyl amino acid + Leukotriene D4  (system)
   Genes: PP_3535 or PP_4659

46. Monocarboxylic acid amide amidohydrolase (R03909), EC 3.5.1.4
   H2O + Monocarboxylic acid amide ⇌ Ammonia + Carboxylate  (system)
   Genes: PP_2932

47. linalool,NADH:oxygen oxidoreductase (8-hydroxylating) (R04366), EC 1.14.13.151
   NADH + Oxygen + H+ + 3,7-Dimethylocta-1,6-dien-3-ol ⇌ H2O + NAD+ + (E)-3,7-Dimethylocta-1,6-diene-3,8-diol  (system)
   Genes: PP_1950

48. (R)-2,3-dihydroxy-3-methylbutanoate:NADP+ oxidoreductase (isomerizing) (R04439), EC 1.1.1.86, 1.1.1.383
   NADP+ + (R)-2,3-Dihydroxy-3-methylbutanoate ⇌ NADPH + H+ + (S)-2-Acetolactate  (system)
   Genes: PP_4678

49. rxn03129 (R04547), EC 1.3.99.-
   FAD + 3alpha,7alpha-Dihydroxy-5beta-cholestanoyl-CoA ⇌ FADH2 + 3alpha,7alpha-Dihydroxy-5beta-cholest-24-enoyl-CoA  (system)
   Genes: PP_2216 or PP_3492

50. rxn03148 (R04592), EC 1.3.99.-
   FAD + 3alpha,7alpha,12alpha-Trihydroxy-5beta-cholestanoyl-CoA ⇌ FADH2 + 3alpha,7alpha,12alpha-Trihydroxy-5beta-cholest-24-enoyl-CoA  (system)
   Genes: PP_2216 or PP_3492

51. ATP:L-selenomethione S-adenosyltransferase (R04771), EC 2.5.1.6
   H2O + ATP + L-Selenomethionine ⇌ Orthophosphate + Diphosphate + Se-Adenosylselenomethionine  (system)
   Genes: PP_4967

52. 4-Carboxy-4-hydroxy-2-oxoadipate hydro-lyase (R04781), EC 4.2.1.80
   4-Carboxy-4-hydroxy-2-oxoadipate ⇌ H2O + 4-Carboxy-2-oxo-3-hexenedioate  (system)
   Genes: PP_2652

53. rxn03282 (R04805), EC 1.1.1.1
   NAD+ + 3alpha,7alpha,26-Trihydroxy-5beta-cholestane ⇌ NADH + H+ + 3alpha,7alpha-Dihydroxy-5beta-cholestan-26-al  (system)
   Genes: PP_5210 or PP_4760 or PP_2988 or PP_2962 or PP_0072 or PP_1720 or PP_2953 or PP_2827 or PP_3606 or PP_1816

54. 3alpha,7alpha-Dihydroxy-5beta-cholestan-26-al:NAD+ oxidoreductase (R04506), EC 1.2.1.3
   H2O + NAD+ + 3alpha,7alpha-Dihydroxy-5beta-cholestan-26-al ⇌ NADH + H+ + 3alpha,7alpha-Dihydroxy-5beta-cholestanate  (system)
   Genes: PP_2487 or PP_3646 or PP_1948 or PP_5372 or PP_2694 or PP_5120 or PP_5258

55. (5-L-glutamyl)-peptide:Se-Methylselenocysteine 5-glutamyltransferase (R04935), EC 2.3.2.2
   (5-L-Glutamyl)-peptide + Se-Methyl-L-selenocysteine ⇌ Peptide + gamma-Glutamyl-Se-methylselenocysteine  (system)
   Genes: PP_3535 or PP_4659

56. Se-Adenosylselenohomocysteine hydrolase (R04936), EC 3.3.1.1
   H2O + Se-Adenosyl-L-selenohomocysteine ⇌ Adenosine + Selenohomocysteine  (system)
   Genes: PP_4976

57. L-Serine hydro-lyase (adding homocysteine) (R04942), EC 4.2.1.22
   L-Serine + Selenohomocysteine ⇌ H2O + L-Selenocystathionine  (system)
   Genes: PP_4571

58. Cyanoglycoside glucohydrolase (R04949), EC 3.2.1.21
   H2O + Cyanoglycoside ⇌ D-Glucose + Cyanohydrin  (system)
   Genes: PP_1403

59. rxn03874 (R05595), EC 4.2.1.17
   H2O + Crotonoyl-CoA ⇌ 3-Hydroxybutanoyl-CoA  (system)
   Genes: PP_2217 or PP_3726 or PP_3284 or PP_4030 or PP_3491 or PP_1412 or PP_3732 or PP_1845

60. (S)-3-Hydroxybutanoyl-CoA:NADP+ oxidoreductase (R05576), EC 1.1.1.157
   NADP+ + 3-Hydroxybutanoyl-CoA ⇌ NADPH + H+ + Acetoacetyl-CoA  (system)
   Genes: PP_3282 or PP_3755

61. 4-(phosphonooxy)threonine:NAD oxidoreductase (R05837), EC 1.1.1.262
   NAD+ + O-Phospho-4-hydroxy-L-threonine ⇌ NADH + CO2 + H+ + 3-Amino-2-oxopropyl phosphate  (system)
   Genes: PP_0402

62. GTP:GTP guanylyltransferase (R08057), EC 2.7.7.65
   2 GTP ⇌ 2 Diphosphate + 3',5'-Cyclic diGMP  (system)
   Genes: PP_0563 or PP_4959 or PP_1494 or PP_3761 or PP_1411 or PP_2097 or PP_0129 or PP_3932 or PP_3348 or PP_0798 or PP_0216 or PP_4670 or PP_3242 or PP_1155 or PP_2413 or PP_2505 or PP_4405 or PP_1761 or PP_3711 or PP_4824 or PP_5320 or PP_2557 or PP_4991 or PP_1012 or PP_0369 or PP_2403 or PP_0901 or PP_3452 or PP_3758 or PP_3454 or PP_3730 or PP_0271 or PP_4363 or PP_3663 or PP_5383 or PP_0246 or PP_1875 or PP_1438 or PP_1181 or PP_4503 or PP_4988 or PP_4173 or PP_4992 or PP_3372 or PP_5324

63. cyclic bis(3->5')diguanylate 3-guanylylhydrolase (R08991), EC 3.1.4.52
   H2O + 3',5'-Cyclic diGMP ⇌ 5'-Phosphoguanylyl(3'->5')guanosine  (system)
   Genes: PP_1983 or PP_1144 or PP_1761 or PP_0386 or PP_3319 or PP_2258 or PP_1154 or PP_3182 or PP_0337 or PP_3581 or PP_0218 or PP_0672 or PP_0914 or PP_5263 or PP_3672 or PP_3435 or PP_3414 or PP_0131

64. D-ribose pyranase (R08247), EC 5.4.99.62
   beta-D-Ribopyranose ⇌ beta-D-Ribofuranose  (system)
   Genes: PP_2459

65. tRNA containing 5-carboxymethylaminomethyl-2-thiouridine:oxygen oxidoreductase (R08702), EC 1.5.3.-
   H2O + Oxygen + tRNA containing 5-carboxymethylaminomethyl-2-thiouridine ⇌ Hydrogen peroxide + Glyoxylate + tRNA containing 5-aminomethyl-2-thiouridine  (system)
   Genes: PP_1751

66. 2-dehydro-L-idonate:NADP+ 5-oxidoreductase (R08878), EC 1.1.1.274, 1.1.1.346
   NADP+ + 2-Dehydro-L-idonate ⇌ NADPH + H+ + 2,5-Didehydro-D-gluconate  (system)
   Genes: PP_2368 or PP_3671 or PP_3120

67. acyl-ACP:sn-glycerol-3-phosphate 1-O-acyltransferase (R09380), EC 2.3.1.15
   sn-Glycerol 3-phosphate + Acyl-[acyl-carrier protein] ⇌ Acyl-carrier protein + 1-Acyl-sn-glycerol 3-phosphate  (system)
   Genes: PP_1520 or PP_1912 or PP_0391

68. acyl-ACP:1-acyl-sn-glycerol-3-phosphate 2-O-acyltransferase (R09381), EC 2.3.1.51
   Acyl-[acyl-carrier protein] + 1-Acyl-sn-glycerol 3-phosphate ⇌ Acyl-carrier protein + Phosphatidate  (system)
   Genes: PP_1844 or PP_0058 or PP_0923

69. (9Z)-hexadec-9-enoyl-[acyl-carrier protein]:KDO2-lipid IV(A) O-palmitoleoyltransferase (R10906), EC 2.3.1.242
   Di[3-deoxy-D-manno-octulosonyl]-lipid IV(A) + Hexadecenoyl-[acyl-carrier protein] ⇌ Acyl-carrier protein + (9Z)-Hexadec-9-enoyl-KDO2-lipid IV(A)  (system)
   Genes: PP_1735

70. eicosanoyl-CoA:methylmalonyl-CoA C-acyltransferase (mycocerosate-forming) (R11450), EC 2.3.1.111
   8 NADPH + 8 H+ + Acyl-carrier protein + Eicosanoyl-CoA + 4 Methylmalonyl-CoA ⇌ 4 H2O + 8 NADP+ + 5 CoA + 4 CO2 + C32-Mycocerosyl-[acp]  (system)
   Genes: PP_1720 or PP_2827 or PP_3606

71. CTP,CTP,ATP:tRNA cytidylyl,cytidylyl,adenylyltransferase (R09382), EC 2.7.7.72
   ATP + 2 CTP + tRNA precursor ⇌ 3 Diphosphate + tRNA with a 3' CCA end  (system)
   Genes: PP_0394 or PP_4697

72. ATP:tRNA adenylyltransferase (R09386), EC 2.7.7.72
   ATP + tRNA with a 3' CC end ⇌ Diphosphate + tRNA with a 3' CCA end  (system)
   Genes: PP_0394 or PP_4697

73. CTP:tRNA cytidylyltransferase (R09383), EC 2.7.7.72
   CTP + tRNA precursor ⇌ Diphosphate + tRNA with a 3' cytidine  (system)
   Genes: PP_0394 or PP_4697

74. CTP:tRNA cytidylyltransferase (R09384), EC 2.7.7.72
   CTP + tRNA with a 3' cytidine ⇌ Diphosphate + tRNA with a 3' CC end  (system)
   Genes: PP_0394 or PP_4697

75. D-amino acid:quinone oxidoreductase (deaminating) (R09493), EC 1.4.5.1
   H2O + D-Amino acid + Quinone ⇌ Ammonia + 2-Oxo acid + Hydroquinone (C15603)  (system)
   Genes: PP_5270 or PP_4434 or PP_3596 or PP_4311

76. D-alanine:(R)-lactate ligase (ADP-forming) (R09588), EC 6.1.2.1
   ATP + D-Alanine + (R)-Lactate ⇌ ADP + Orthophosphate + D-Alanyl-(R)-lactate  (system)
   Genes: PP_4346

77. L-lysine:[tRNA(Ile2)]-cytidine34 ligase (AMP-forming) (R09597), EC 6.3.4.19
   ATP + L-Lysine + [tRNA(Ile2)]-cytidine34 ⇌ H2O + Diphosphate + AMP + [tRNA(Ile2)]-lysidine34  (system)
   Genes: PP_1608

78. CMP-3-deoxy-D-manno-oct-2-ulosonate:(KDO)2-lipid IVA 3-deoxy-D-manno-oct-2-ulosonate transferase [(2->8) glycosidic bond-forming] (R09763), EC 2.4.99.14
   CMP-3-deoxy-D-manno-octulosonate + Di[3-deoxy-D-manno-octulosonyl]-lipid IV(A) ⇌ CMP + alpha-Kdo-(2->8)-alpha-Kdo-(2->4)-alpha-Kdo-(2->6)-lipid IVA  (system)
   Genes: PP_4928

79. D-glycero-D-manno-heptose 7-phosphate aldose-ketose-isomerase (R09768), EC 5.3.1.28
   Sedoheptulose 7-phosphate ⇌ D-glycero-D-manno-Heptose 7-phosphate  (system)
   Genes: PP_1323

80. 4-amino-4-deoxy-alpha-L-arabinopyranosyl ditrans,octacis-undecaprenyl phosphate:lipid IVA 4-amino-4-deoxy-beta-L-arabinopyranosyltransferase (R09773), EC 2.4.2.43
   2,3,2'3'-Tetrakis(3-hydroxytetradecanoyl)-D-glucosaminyl-1,6-beta-D-glucosamine 1,4'-bisphosphate + Undecaprenyl phosphate alpha-L-Ara4N ⇌ di-trans,poly-cis-Undecaprenyl phosphate + Lipid IIA  (system)
   Genes: PP_0033

81. UDP-N-acetyl-D-glucosamine:undecaprenyl-phosphate N-acetyl-D-glucosamine phosphotransferase (R08856), EC 2.7.8.33
   UDP-N-acetyl-alpha-D-glucosamine + di-trans,poly-cis-Undecaprenyl phosphate ⇌ UMP + N-Acetyl-D-glucosaminyldiphosphoundecaprenol  (system)
   Genes: PP_1804

82. UDP-N,N'-diacetylbacillosamine:tritrans,heptacis-undecaprenyl-phosphate N,N'-diacetylbacillosamine transferase (R10184), EC 2.7.8.36
   UDP-N,N'-Diacetylbacillosamine + tritrans,heptacis-Undecaprenyl phosphate ⇌ UMP + N,N'-Diacetyl-alpha-D-bacillosaminyldiphospho-tritrans,heptacis-undecaprenol  (system)
   Genes: PP_3142

83. 4-amino-4-deoxy-alpha-L-arabinopyranosyl ditrans,octacis-undecaprenyl phosphate:KDO2-lipid IVA 4-amino-4-deoxy-beta-L-arabinopyranosyltransferase (R09774), EC 2.4.2.43
   Di[3-deoxy-D-manno-octulosonyl]-lipid IV(A) + Undecaprenyl phosphate alpha-L-Ara4N ⇌ di-trans,poly-cis-Undecaprenyl phosphate + alpha-Kdo-(2->4)-alpha-Kdo-(2->6)-[4-P-L-Ara4N]-lipid IVA  (system)
   Genes: PP_0033

84. 4-amino-4-deoxy-alpha-L-arabinopyranosyl ditrans,octacis-undecaprenyl phosphate:KDO2-lipid A 4-amino-4-deoxy-alpha-L-arabinopyranosyltransferase (R09781), EC 2.4.2.43
   Di[3-deoxy-D-manno-octulosonyl]-lipid A + Undecaprenyl phosphate alpha-L-Ara4N ⇌ di-trans,poly-cis-Undecaprenyl phosphate + alpha-Kdo-(2->4)-alpha-Kdo-(2->6)-[4-P-L-Ara4N]-lipid A  (system)
   Genes: PP_0033

85. ditrans,octacis-undecaprenyl-diphosphate:KDO2-lipid-A phosphotransferase (R11186), EC 2.7.4.29
   di-trans,poly-cis-Undecaprenyl diphosphate + Di[3-deoxy-D-manno-octulosonyl]-lipid A ⇌ di-trans,poly-cis-Undecaprenyl phosphate + KDO2-lipid A 1-diphosphate  (system)
   Genes: PP_0251

86. cholest-4-en-3-one,NADH:oxygen oxidoreductase (26-hydroxylating) (R09859), EC 1.14.13.141
   NADH + Oxygen + H+ + Cholest-4-en-3-one ⇌ H2O + NAD+ + (25S)-26-Hydroxycholest-4-en-3-one  (system)
   Genes: PP_1950

87. linalool,NADH:oxygen oxidoreductase (8-hydroxylating) (R09925), EC 1.14.13.151
   2 NADH + 2 Oxygen + 2 H+ + 3,7-Dimethylocta-1,6-dien-3-ol ⇌ 3 H2O + 2 NAD+ + (6E)-8-Oxolinalool  (system)
   Genes: PP_1950

88. glutaryl-CoA:electron-transfer flavoprotein 2,3-oxidoreductase (R10074), EC 1.3.8.6
   Glutaryl-CoA + Electron-transferring flavoprotein ⇌ Glutaconyl-1-CoA + Reduced electron-transferring flavoprotein  (system)
   Genes: PP_0158

89. tRNA(adenine34) aminohydrolase (R10223), EC 3.5.4.33
   H2O + tRNA adenine ⇌ Ammonia + tRNA hypoxanthine  (system)
   Genes: PP_1035

90. ATP:L-threonyl,bicarbonate adenylyltransferase (R10463), EC 2.7.7.87
   ATP + H+ + L-Threonine + HCO3- ⇌ H2O + Diphosphate + L-Threonylcarbamoyladenylate  (system)
   Genes: PP_0070 or PP_4499

91. L-threonylcarbamoyladenylate:adenine in tRNA N6-L-threonylcarbamoyltransferase (R10648), EC 2.3.1.234
   tRNA adenine + L-Threonylcarbamoyladenylate ⇌ AMP + N6-L-Threonylcarbamoyladenine in tRNA  (system)
   Genes: PP_0390

92. 4-Trimethylammoniobutanoyl-CoA:L-carnitine CoA-transferase (R10644), EC 2.8.3.21
   L-Carnitine + 4-Trimethylammoniobutanoyl-CoA ⇌ 4-Trimethylammoniobutanoate + L-Carnitinyl-CoA  (system)
   Genes: PP_1475 or PP_3393 or PP_3001

93. (E)-4-(trimethylammonio)but-2-enoyl-CoA:L-carnitine CoA-transferase (R10643), EC 2.8.3.21
   L-Carnitine + (E)-4-(Trimethylammonio)but-2-enoyl-CoA ⇌ (E)-4-(Trimethylammonio)but-2-enoate + L-Carnitinyl-CoA  (system)
   Genes: PP_1475 or PP_3393 or PP_3001

94. L-carnitinyl-CoA hydro-lyase [(E)-4-(trimethylammonio)but-2-enoyl-CoA-forming] (R10675), EC 4.2.1.149
   L-Carnitinyl-CoA ⇌ H2O + (E)-4-(Trimethylammonio)but-2-enoyl-CoA  (system)
   Genes: PP_3284 or PP_4030

95. ATP:alpha-D-Man-(1->2)-alpha-D-Man-(1->2)-alpha-D-Man-(1->3)-alpha-D-Man-(1->3)-[alpha-D-Man-(1->2)-alpha-D-Man-(1->2)-alpha-D-Man-(1->3)-alpha-D-Man-(1->3)]n-alpha-D-Man-(1->3)-alpha-D-Man-(1->3)-alpha-D-GlcNAc-diphospho-ditrans,octacis-undecaprenol 3-phosphotransferase (R10657), EC 2.7.1.181
   ATP + alpha-D-Man-(1->2)-alpha-D-Man-(1->2)-alpha-D-Man-(1->3)-alpha-D-Man-(1->3)-[alpha-D-Man-(1->2)-alpha-D-Man-(1->2)-alpha-D-Man-(1->3)-alpha-D-Man-(1->3)]n-alpha-D-Man-(1->3)-alpha-D-Man-(1->3)-alpha-D-GlcNAc-diphospho-ditrans,octacis-undecaprenol ⇌ ADP + 3-O-Phospho-alpha-D-Man-(1->2)-alpha-D-Man-(1->2)-alpha-D-Man-(1->3)-alpha-D-Man-(1->3)-[alpha-D-Man-(1->2)-alpha-D-Man-(1->2)-alpha-D-Man-(1->3)-alpha-D-Man-(1->3)]n-alpha-D-Man-(1->3)-alpha-D-Man-(1->3)-alpha-D-GlcNAc-diphospho-ditrans,octacis-undecaprenol  (system)
   Genes: PP_1780

96. 6-deoxy-6-sulfo-D-glucopyranose aldose-ketose-isomerase (R10765), EC 5.3.1.31
   Sulfoquinovose ⇌ 6-Deoxy-6-sulfo-D-fructose  (system)
   Genes: PP_1014

97. 5'-triphospho-[mRNA] diphosphatase (R10816), EC 3.6.1.-
   H2O + 5'-Triphospho-[mRNA] ⇌ Diphosphate + 5'-Phospho-[mRNA]  (system)
   Genes: PP_5146

98. L-allo-threonine:NADP+ 3-oxidoreductase (decarboxylating) (R10852), EC 1.1.1.381
   NADP+ + L-Allothreonine ⇌ NADPH + CO2 + H+ + Aminoacetone  (system)
   Genes: PP_0488 or PP_2989 or PP_4862 or PP_1274 or PP_0429

99. ATP:HCO3- phosphotransferase (R10948), EC 6.3.5.5
   ATP + HCO3- ⇌ ADP + Carboxyphosphate  (system)
   Genes: PP_4723 or PP_4724

100. R10949, EC 6.3.5.5
   Ammonia + Carboxyphosphate ⇌ Orthophosphate + Carbamate  (system)
   Genes: PP_4723 or PP_4724

101. L-allo-isoleucine:[peptidyl-carrier protein] ligase (AMP-forming) (R11084), EC 6.2.1.46
   ATP + L-allo-Isoleucine + Peptidyl-carrier protein ⇌ Diphosphate + AMP + L-allo-Isoleucyl-[peptidyl-carrier protein]  (system)
   Genes: PP_4243 or PP_4219

102. NADH phosphohydrolase (R11104), EC 3.6.1.22
   H2O + NADH ⇌ AMP + NMNH  (system)
   Genes: PP_4029

103. adenosylcobinamide-GDP:alpha-ribazole adenosylcobinamide-phosphotransferase (R11174), EC 2.7.8.26
   N1-(5-Phospho-alpha-D-ribosyl)-5,6-dimethylbenzimidazole + Adenosine-GDP-cobinamide ⇌ GMP + Adenosylcobalamin 5'-phosphate  (system)
   Genes: PP_1681

104. adenosylcobalamin-5'-phosphate phosphohydrolase (R11173), EC 3.1.3.73
   H2O + Adenosylcobalamin 5'-phosphate ⇌ Orthophosphate + Cobamide coenzyme  (system)
   Genes: PP_1680

105. nucleoside-3',5'-bisphosphate 3'-phosphohydrolase (R11188), EC 3.1.3.97
   H2O + Nucleoside 3',5'-bisphosphate ⇌ Orthophosphate + Nucleoside 5'-phosphate  (system)
   Genes: PP_4500

106. phosphatidylethanolamine:KDO2-lipid-A 7''-O-ethanolaminephosphotransferase (R11204), EC 2.7.8.42
   Phosphatidylethanolamine + Di[3-deoxy-D-manno-octulosonyl]-lipid A ⇌ 1,2-Diacyl-sn-glycerol + PEtN-KDO2-lipid A  (system)
   Genes: PP_2579

107. phosphatidylethanolamine:KDO2-lipid-IV(A) 7''-O-ethanolaminephosphotransferase (R11205), EC 2.7.8.42
   Phosphatidylethanolamine + Di[3-deoxy-D-manno-octulosonyl]-lipid IV(A) ⇌ 1,2-Diacyl-sn-glycerol + PEtN-KDO2-lipid IV(A)  (system)
   Genes: PP_2579

108. dimethylallyl-phosphate:FMNH2 prenyltransferase (R11225), EC 2.5.1.129
   Reduced FMN + Dimethylallyl phosphate ⇌ Orthophosphate + Prenylated FMNH2  (system)
   Genes: PP_0548

109. CTP:8-amino-3,8-dideoxy-D-manno-octulosonate cytidylyltransferase (R11396), EC 2.7.7.90
   CTP + 8-Amino-3,8-dideoxy-D-manno-octulosonate ⇌ Diphosphate + CMP-8-amino-3,8-dideoxy-beta-D-manno-octulosonate  (system)
   Genes: PP_1902

110. phosphatidylethanolamine:Kdo2-lipid-A ethanolaminephosphotransferase (R11555), EC 2.7.8.43
   Phosphatidylethanolamine + Di[3-deoxy-D-manno-octulosonyl]-lipid A ⇌ Diacylglycerol + Kdo2-lipid A 1-(2-aminoethyl diphosphate)  (system)
   Genes: PP_0024 or PP_4592

111. phosphatidylethanolamine:Kdo2-lipid-A ethanolaminephosphotransferase (R11556), EC 2.7.8.43
   Phosphatidylethanolamine + Di[3-deoxy-D-manno-octulosonyl]-lipid A ⇌ Diacylglycerol + Kdo2-lipid A 4'-(2-aminoethyl diphosphate)  (system)
   Genes: PP_0024 or PP_4592

112. phosphatidylethanolamine:Kdo2-lipid-A-1-(2-aminoethyl diphosphate) ethanolaminephosphotransferase (R11557), EC 2.7.8.43
   Phosphatidylethanolamine + Kdo2-lipid A 1-(2-aminoethyl diphosphate) ⇌ Diacylglycerol + Kdo2-lipid A 1,4'-bis(2-aminoethyl diphosphate)  (system)
   Genes: PP_0024 or PP_4592

113. Ferrocytochrome-c:oxygen oxidoreductase (R00081), EC 1.7.2.1, 1.9.3.1
   Oxygen + 4 H+ + 4 Ferrocytochrome c ⇌ 2 H2O + 4 Ferricytochrome c  (system)
   Genes: PP_0106 or PP_0814 or PP_0104 or PP_0813 or PP_0103

114. nitrite:(acceptor) oxidoreductase (R01106), EC 1.7.99.4
   H2O + Nitrite + 2 Ferricytochrome c ⇌ 2 H+ + 2 Ferrocytochrome c + Nitrate  (system)
   Genes: PP_2185 or PP_1703 or PP_0489

115. AMP,sulfite:(acceptor) oxidoreductase (R04927), EC 1.8.99.2
   AMP + 2 Ferricytochrome c + Selenite ⇌ 2 Ferrocytochrome c + Adenylylselenate  (system)
   Genes: PP_0205

116. 2-propyn-1-ol:cytochrome-c oxidoreductase (R05062), EC 1.1.2.8
   2 Ferricytochrome c + 2-Propyn-1-ol ⇌ 2 H+ + 2 Ferrocytochrome c + 2-Propynal  (system)
   Genes: PP_2679 or PP_2674

117. 2-Propyn-1-al:NAD+ oxidoreductase (R02940), EC 1.2.1.3
   H2O + NAD+ + 2-Propynal ⇌ NADH + H+ + Propynoate  (system)
   Genes: PP_2487 or PP_3646 or PP_1948 or PP_5372 or PP_2694 or PP_5120 or PP_5258

118. ATP:adenylylsulfate 3'-phosphotransferase (R04928), EC 2.7.1.25
   ATP + Adenylylselenate ⇌ ADP + 3'-Phosphoadenylylselenate  (system)
   Genes: PP_1304

119. biotin-carboxyl-carrier-protein:carbon-dioxide ligase (ADP-forming) (R04385), EC 6.3.4.14
   ATP + HCO3- + Holo-[carboxylase] ⇌ ADP + Orthophosphate + Carboxybiotin-carboxyl-carrier protein  (system)
   Genes: PP_4067 or PP_0558 or PP_5347

120. carboxybiotin-carboxyl-carrier-protein:acetyl-CoA carboxytransferase (R04386), EC 6.4.1.2
   Acetyl-CoA + Carboxybiotin-carboxyl-carrier protein ⇌ Malonyl-CoA + Holo-[carboxylase]  (system)
   Genes: PP_1607 or PP_1996

121. L-glutamate:ferredoxin oxidoreductase (deaminating) (R10086), EC 1.4.7.1
   H2O + L-Glutamate + 2 Oxidized ferredoxin ⇌ Ammonia + 2-Oxoglutarate + 2 H+ + 2 Reduced ferredoxin  (system)
   Genes: PP_5076 or PP_1060 or PP_0269

122. (2S,3S)-3-methylphenylalanine:2-oxoglutarate aminotransferase (R10845), EC 2.6.1.57, 2.6.1.107
   2-Oxoglutarate + (2S,3S)-3-Methylphenylalanine ⇌ L-Glutamate + (3S)-2-Oxo-3-phenylbutanoate  (system)
   Genes: PP_1972 or PP_3590

Genes: PP_1403, PP_0106, PP_0814, PP_0104, PP_0813, PP_0103, PP_3819, PP_0100, PP_0261, PP_4500, PP_1251, PP_2925, PP_0751, PP_4456, PP_1464, PP_1751, PP_5351, PP_4042, PP_1022, PP_0205, PP_2185, PP_1703, PP_0489, PP_4038, PP_4037, PP_2151, PP_4187, PP_5366, PP_4404, PP_0555, PP_0554, PP_0339, PP_1914, PP_2783, PP_1946, PP_1953, PP_1852, PP_3926, PP_3073, PP_0581, PP_2002, PP_2784, PP_1951, PP_2214, PP_2989, PP_1803, PP_0918, PP_2986, PP_4119, PP_4120, PP_4121, PP_4122, PP_2183, PP_2184, PP_4123, PP_4124, PP_4125, PP_4126, PP_4127, PP_4128, PP_4129, PP_2230, PP_4130, PP_4131, PP_2228, PP_2487, PP_3646, PP_1948, PP_5372, PP_2694, PP_5120, PP_5258, PP_0501, PP_3129, PP_4680, PP_1157, PP_3365, PP_4679, PP_5118, PP_4907, PP_4655, PP_4656, PP_2518, PP_4571, PP_1654, PP_1113, PP_3720, PP_2789, PP_1644, PP_0833, PP_4005, PP_3535, PP_4659, PP_2932, PP_0130, PP_4897, PP_1950, PP_4067, PP_0558, PP_5347, PP_1607, PP_1996, PP_4678, PP_2216, PP_3492, PP_4967, PP_2652, PP_5210, PP_4760, PP_2988, PP_2962, PP_0072, PP_1720, PP_2953, PP_2827, PP_3606, PP_1816, PP_0659, PP_1308, PP_2528, PP_1304, PP_4594, PP_4976, PP_2679, PP_2674, PP_3282, PP_3755, PP_2217, PP_3726, PP_3284, PP_4030, PP_3491, PP_1412, PP_3732, PP_1845, PP_0402, PP_0563, PP_4959, PP_1494, PP_3761, PP_1411, PP_2097, PP_0129, PP_3932, PP_3348, PP_0798, PP_0216, PP_4670, PP_3242, PP_1155, PP_2413, PP_2505, PP_4405, PP_1761, PP_3711, PP_4824, PP_5320, PP_2557, PP_4991, PP_1012, PP_0369, PP_2403, PP_0901, PP_3452, PP_3758, PP_3454, PP_3730, PP_0271, PP_4363, PP_3663, PP_5383, PP_0246, PP_1875, PP_1438, PP_1181, PP_4503, PP_4988, PP_4173, PP_4992, PP_3372, PP_5324, PP_2459, PP_1804, PP_2368, PP_3671, PP_3120, PP_1983, PP_1144, PP_0386, PP_3319, PP_2258, PP_1154, PP_3182, PP_0337, PP_3581, PP_0218, PP_0672, PP_0914, PP_5263, PP_3672, PP_3435, PP_3414, PP_0131, PP_1520, PP_1912, PP_0391, PP_1844, PP_0058, PP_0923, PP_0394, PP_4697, PP_0812, PP_5270, PP_4434, PP_3596, PP_4311, PP_4346, PP_1608, PP_5011, PP_1987, PP_4928, PP_1323, PP_0033, PP_0158, PP_5076, PP_1060, PP_0269, PP_3142, PP_1035, PP_0070, PP_4499, PP_2416, PP_2592, PP_4687, PP_1475, PP_3393, PP_3001, PP_0390, PP_1197, PP_1780, PP_1014, PP_0734, PP_1827, PP_5146, PP_1972, PP_3590, PP_0488, PP_4862, PP_1274, PP_0429, PP_1735, PP_4723, PP_4724, PP_4243, PP_4219, PP_5303, PP_2247, PP_4029, PP_1680, PP_1681, PP_0251, PP_2579, PP_0548, PP_1902, PP_1529, PP_0842, PP_2435, PP_4350, PP_4006, PP_0024, PP_4592